Citrate cycle (TCA cycle) in Helicobacter pylori PeCan18
Subsystem of 1163742.3 (emmamglass/PATHGENN), a genome-scale metabolic model of Helicobacter pylori PeCan18. It holds 7 reactions and 8 genes.
The model file names no subsystems; reactions are grouped by the subsystem or pathway that their identifiers have in BiGG, VMH, KEGG or MetaCyc, so a group may be only a fragment of its pathway.
Gene identifiers with a prefix, such as hca:HPPC18_06625, appear to be sequence matches in KEGG and can belong to other species.

1. Fumarate Hydratase (rxn33856_c), EC 4.2.1.2
   L-Malate ⇌ Fumarate + H2O  (cytosol)
   Genes: hca:HPPC18_06625

2. Complex_II (rxn30643_c), EC 1.3.5.1
   Succinate + Q ⇌ QH2 + Fumarate  (cytosol)
   Genes: hhe:HH_1813 or hca:HPPC18_00950 or hca:HPPC18_00955 or hca:HPPC18_00960

3. Citrate Synthase (rxn34204_c), EC 2.3.3.1, 2.3.3.16, 2.3.3.3
   Oxaloacetate + H2O + Acetyl-CoA → CoA + H+ + Citrate  (cytosol)
   Genes: hca:HPPC18_00115

4. Aconitate Hydratase (rxn33231_c), EC 4.2.1.3, 4.2.1.4
   Citrate ⇌ H2O + cis-Aconitate  (cytosol)
   Genes: hca:HPPC18_03855

5. Aconitate Hydratase, Cytoplasmic, Putative / Citrate Hydro-Lyase/Aconitase, Putative (rxn34304_c), EC 4.2.1.3
   cis-Aconitate + H2O ⇌ Isocitrate  (cytosol)
   Genes: hca:HPPC18_03855

6. Isocitrate:Nadp+ Oxidoreductase (rxn32171_c), EC 1.1.1.42
   Isocitrate + NADP ⇌ NADPH + H+ + Oxalosuccinate  (cytosol)
   Genes: hca:HPPC18_00120

7. IDH (ambiguous) (rxn25051_c), EC 1.1.1.42, 4.1.1.-
   Oxalosuccinate + H+ → 2-Oxoglutarate + CO2  (cytosol)
   Genes: hca:HPPC18_00120

Genes: hca:HPPC18_00120, hca:HPPC18_03855, hca:HPPC18_06625, hca:HPPC18_00115, hhe:HH_1813, hca:HPPC18_00950, hca:HPPC18_00955, hca:HPPC18_00960